AGORA2 Streptococcus agalactiae GB00115: Tetrahydrobiopterin metabolism
Organism: Streptococcus agalactiae GB00115
4 reactions and 4 genes.

reaction | equation | compartment | EC | gene rule | PMID
GTPCI: GTP Cyclohydrolase I | GTP + H2O -> 7,8-dihydroneopterin 3-triphosphate(4-) + Formate + H+ | cytosol | 3.5.4.16 | 1154903.3.1348_1.peg | -
THBPT4ACAMDASE: Tetrahydrobiopterin-4A-Carbinolamine Dehydratase | 4a-hydroxytetrahydrobiopterin -> 6,7-dihydrobiopterin + H2O | cytosol | - | WP_000403410.1 | -
DHPR: 6, 7-Dihydropteridine Reductase | 6,7-dihydrobiopterin + H+ + NADH -> NAD+ + 5,6,7,8-tetrahydrobiopterin | cytosol | 1.5.1.34 | SAG0312_RS117235 or SAG0312_RS112885 | -
r0398: NADPH:6, 7-Dihydropteridine Oxidoreductase Ec:1.5.1.34 | 6,7-dihydrobiopterin + H+ + NADPH -> NADP+ + 5,6,7,8-tetrahydrobiopterin | cytosol | - | SAG0312_RS112885 or SAG0312_RS117235 | -

Genes: SAG0312_RS117235, SAG0312_RS112885, 1154903.3.1348_1.peg, WP_000403410.1